A KEGG organism pathway
Organism: Parageobacillus thermoglucosidasius DSM 2542 (Prokaryotes > Bacteria > Bacilli > Parageobacillus)
Derived from the reference map by orthology, which does not show that the pathway is active here.

## Reaction sequence 1
Step 1: UDP-N-acetyl-alpha-D-glucosamine <=> UDP-N-acetyl-D-mannosamine (R00420, EC 5.1.3.14). Catalysed by UDP-N-acetylglucosamine 2-epimerase (non-hydrolysing): AOT13_01565.
Step 2: UDP-N-acetyl-D-mannosamine => UDP-N-acetyl-D-mannosaminouronate. UDP-N-acetyl-D-mannosamine + 2 NAD+ + H2O <=> UDP-N-acetyl-D-mannosaminouronate + 2 NADH + 2 H+ (R03317, EC 1.1.1.336). Catalysed by UDP-N-acetyl-D-mannosaminuronic acid dehydrogenase: AOT13_01555.

## Further reactions
  UDP-N-acetyl-alpha-D-glucosamine => UDP-2-acetamido-2,6-dideoxy-beta-L-arabino-hexos-4-ulose. UDP-N-acetyl-alpha-D-glucosamine <=> UDP-2-acetamido-2,6-dideoxy-beta-L-arabino-hexos-4-ulose + H2O (R09697, EC 4.2.1.115). Catalysed by UDP-N-acetylglucosamine 4,6-dehydratase: AOT13_01100.
  UDP-glucose => UDP-glucuronate. UDP-glucose + H2O + 2 NAD+ <=> UDP-glucuronate + 2 NADH + 2 H+ (R00286, EC 1.1.1.22). Catalysed by UDPglucose 6-dehydrogenase: AOT13_04195, AOT13_12460.
  UDP-2,4-bis(acetamido)-2,4,6-trideoxy-beta-L-altropyranose => 2,4-Bis(acetamido)-2,4,6-trideoxy-beta-L-altropyranose. UDP-2,4-bis(acetamido)-2,4,6-trideoxy-beta-L-altropyranose + H2O <=> 2,4-Bis(acetamido)-2,4,6-trideoxy-beta-L-altropyranose + UDP (R09834, EC 3.6.1.57). Catalysed by UDP-2,4-diacetamido-2,4,6-trideoxy-beta-L-altropyranose hydrolase: AOT13_01060.
  GDP-4-dehydro-6-deoxy-D-mannose => GDP-4-amino-4,6-dideoxy-alpha-D-mannose. GDP-4-amino-4,6-dideoxy-alpha-D-mannose + 2-Oxoglutarate <=> GDP-4-dehydro-6-deoxy-D-mannose + L-Glutamate (R10460, EC 2.6.1.102). Catalysed by perosamine synthetase: AOT13_01050.
  D-Mannose 1-phosphate <=> GDP-mannose. GTP + D-Mannose 1-phosphate <=> Diphosphate + GDP-mannose (R00885, EC 2.7.7.13). Catalysed by mannose-1-phosphate guanylyltransferase: AOT13_12365.
  D-Glucose 1-phosphate <=> UDP-glucose. UTP + D-Glucose 1-phosphate <=> Diphosphate + UDP-glucose (R00289, EC 2.7.7.9). Catalysed by UTP--glucose-1-phosphate uridylyltransferase: AOT13_03970.
  N-Acetyl-alpha-D-glucosamine 1-phosphate => UDP-N-acetyl-alpha-D-glucosamine. UTP + N-Acetyl-alpha-D-glucosamine 1-phosphate <=> Diphosphate + UDP-N-acetyl-alpha-D-glucosamine (R00416, EC 2.7.7.23). Catalysed by bifunctional UDP-N-acetylglucosamine pyrophosphorylase / glucosamine-1-phosphate N-acetyltransferase: glmU (AOT13_02800).

Name of this pathway: O-Antigen nucleotide sugar biosynthesis - Parageobacillus thermoglucosidasius DSM 2542
KEGG pathway ptl00541
Class: Metabolism > Glycan biosynthesis and metabolism

## Modules complete in this genome
  UDP-ManNAcA biosynthesis, UDP-GlcNAc => UDP-ManNAcA (M01014)
